NT5048 (franciscozorrilla/melanie_screen_GEMs): Arginine and proline metabolism
Organism: an organism or community that the file does not name
24 reactions and 20 genes.
The model file names no subsystems; reactions are grouped by the subsystem or pathway that their identifiers have in BiGG, VMH, KEGG or MetaCyc, so a group may be only a fragment of its pathway.

reaction | equation | compartment | EC | gene rule | PMID
ACODA: Acetylornithine deacetylase | N2-Acetyl-L-ornithine + H2O -> Acetate + Ornithine | cytosol | 3.5.1.16 | NZ_CP070062_1_2275 | -
OCBT: Ornithine carbamoyltransferase | Carbamoyl phosphate + Ornithine <-> L-Citrulline + H+ + Phosphate | cytosol | 2.1.3.3 | NZ_CP070062_1_2342 | -
ARGSS: Argininosuccinate synthase | L-Aspartate + ATP + L-Citrulline -> AMP + N(omega)-(L-Arginino)succinate + H+ + Diphosphate | cytosol | 6.3.4.5 | NZ_CP070062_1_865 | -
ARGSL: Argininosuccinate lyase | N(omega)-(L-Arginino)succinate <-> L-Arginine + Fumarate | cytosol | 4.3.2.1 | NZ_CP070062_1_83 | -
ARGDC: Arginine decarboxylase | L-Arginine + H+ -> Agmatine + CO2 | cytosol | 4.1.1.19 | NZ_CP070062_1_2034 | -
AGMT: Agmatinase | Agmatine + H2O -> Putrescine + Urea | cytosol | 3.5.3.11 | - | -
PTRCTA: Putrescine Transaminase | 2-Oxoglutarate + Putrescine -> 4-Aminobutanal + L-Glutamate | cytosol | 2.6.1.82 | - | -
ABUTD: Aminobutyraldehyde dehydrogenase | 4-Aminobutanal + H2O + NAD+ -> 4-Aminobutanoate + 2 H+ + NADH | cytosol | 1.2.1.3 | NZ_CP070062_1_652 | -
ACGS: N-acetylglutamate synthase | Acetyl-CoA + L-Glutamate -> N-Acetyl-L-glutamate + CoA + H+ | cytosol | 2.3.1.1 | NZ_CP070062_1_858 | -
ACGK: Acetylglutamate kinase | N-Acetyl-L-glutamate + ATP -> N-Acetyl-L-glutamyl 5-phosphate + ADP | cytosol | 2.7.2.8 | NZ_CP070062_1_857 | -
AGPR: N-acetyl-g-glutamyl-phosphate reductase | N-Acetyl-L-glutamate 5-semialdehyde + NADP+ + Phosphate <-> N-Acetyl-L-glutamyl 5-phosphate + H+ + NADPH | cytosol | 1.2.1.38 | NZ_CP070062_1_860 | -
ACOTA: Acetylornithine transaminase | N2-Acetyl-L-ornithine + 2-Oxoglutarate <-> N-Acetyl-L-glutamate 5-semialdehyde + L-Glutamate | cytosol | 2.6.1.11 | NZ_CP070062_1_3167 or NZ_CP070062_1_856 | -
NACODA: N-acetylornithine deacetylase | N-Acetyl-L-glutamate 5-semialdehyde + H2O -> Acetate + L-Glutamate 5-semialdehyde | cytosol | - | NZ_CP070062_1_2275 | -
G5SADs: L-glutamate 5-semialdehyde dehydratase (spontaneous) | L-Glutamate 5-semialdehyde -> 1-Pyrroline-5-carboxylate + H+ + H2O | cytosol | - | none (spontaneous) | -
P5CD: 1-pyrroline-5-carboxylate dehydrogenase | 1-Pyrroline-5-carboxylate + 2 H2O + NAD+ -> L-Glutamate + H+ + NADH | cytosol | 1.5.1.12 | NZ_CP070062_1_1046 | -
GLU5K: Glutamate 5-kinase | ATP + L-Glutamate -> ADP + L-Glutamate 5-phosphate | cytosol | 2.7.2.11 | NZ_CP070062_1_864 | -
G5SD: Glutamate-5-semialdehyde dehydrogenase | L-Glutamate 5-phosphate + H+ + NADPH -> L-Glutamate 5-semialdehyde + NADP+ + Phosphate | cytosol | 1.2.1.41 | NZ_CP070062_1_863 | -
P5CR: Pyrroline-5-carboxylate reductase | 1-Pyrroline-5-carboxylate + 2 H+ + NADPH -> NADP+ + L-Proline | cytosol | 1.5.1.2 | NZ_CP070062_1_1078 | -
P5CRx: Pyrroline-5-carboxylate reductase(nadh) | 1-Pyrroline-5-carboxylate + 2 H+ + NADH -> NAD+ + L-Proline | cytosol | 1.5.99.8 | NZ_CP070062_1_1078 | -
ORNCD: Ornithine cyclodeaminase | Ornithine -> Ammonium + L-Proline | cytosol | 4.3.1.12 | NZ_CP070062_1_1639 | -
ORNDC: Ornithine Decarboxylase | H+ + Ornithine -> CO2 + Putrescine | cytosol | 4.1.1.17 | NZ_CP070062_1_2034 | -
ORNTA: Ornithine transaminase | 2-Oxoglutarate + Ornithine -> L-Glutamate + L-Glutamate 5-semialdehyde | cytosol | 2.6.1.13 | NZ_CP070062_1_856 | -
AMPTASEPG: Aminopeptidase (pro-gly) | H2O + L-Prolinylglycine -> Glycine + L-Proline | cytosol | - | NZ_CP070062_1_2283 or NZ_CP070062_1_3005 | -
CBPS: Carbamoyl-phosphate synthase (glutamine-hydrolysing) | 2 ATP + L-Glutamine + H2O + Bicarbonate -> 2 ADP + Carbamoyl phosphate + L-Glutamate + 2 H+ + Phosphate | cytosol | 6.3.5.5 | NZ_CP070062_1_584 or (NZ_CP070062_1_584 and NZ_CP070062_1_585) | -